Model Exported from COBRA Toolbox (jzavorskas/GCB_Diatom): Citrate cycle (TCA cycle)
Organism: an organism or community that the file does not name
18 reactions and 10 genes.

1. (S)-malate:NAD+ oxidoreductase (rxn00248__vc), EC 1.1.1.299, 1.1.1.37
   NAD + L-Malate <=> NADH + Oxaloacetate + H+  (vegetative cytoplasm)
   Genes: A3776_RS07725

2. acetyl-CoA:oxaloacetate C-acetyltransferase (thioester-hydrolysing) (rxn00256__vc), EC 2.3.3.1, 2.3.3.16, 2.3.3.3
   H2O + Acetyl-CoA + Oxaloacetate => CoA + H+ + Citrate  (vegetative cytoplasm)
   Genes: A3776_RS06235

3. citrate hydroxymutase (rxn00973__vc), EC 4.2.1.3
   Citrate <=> Isocitrate  (vegetative cytoplasm)
   Genes: A3776_RS00425

4. Isocitrate:NADP+ oxidoreductase (decarboxylating) (rxn00198__vc), EC 1.1.1.42
   NADP + Isocitrate => NADPH + CO2 + 2-Oxoglutarate  (vegetative cytoplasm)
   Genes: A3776_RS20350

5. 2-Oxoglutarate carboxy-lyase (rxn00203__vc), EC 4.1.1.71
   2-Oxoglutarate + H+ => CO2 + 4-Oxobutanoate  (vegetative cytoplasm)
   Genes: A3776_RS06445

6. Succinate:CoA ligase (ADP-forming) (rxn00285__vc), EC 6.2.1.5
   ATP + CoA + Succinate <=> ADP + Phosphate + Succinyl-CoA  (vegetative cytoplasm)
   Genes: A3776_RS12785 and A3776_RS12790

7. (S)-malate hydro-lyase (fumarate-forming) (rxn00799__vc), EC 4.2.1.2
   L-Malate <=> H2O + Fumarate  (vegetative cytoplasm)
   Genes: A3776_RS00630

8. fumarate reductase complex (i.e. FRD, involved in anaerobic respiration, repressed in aerobic respiration) (rxn09272__vc), EC 1.3.5.1, 1.3.99.1
   Succinate [vegetative cytoplasm] + Plastoquinone A [vegetative lumen] => Fumarate [vegetative cytoplasm] + Plastoquinol-9 [vegetative lumen]
   Genes: A3776_RS02410 and A3776_RS21955

9. succinate dehydrogenase (irreversible) (rxn09272_p__vc), EC 1.3.5.1, 1.3.99.1
   Succinate [vegetative cytoplasm] + Plastoquinone A [vegetative periplasm] => Fumarate [vegetative cytoplasm] + Plastoquinol-9 [vegetative periplasm]
   Genes: A3776_RS02410 and A3776_RS21955

10. (S)-malate:NAD+ oxidoreductase (rxn00248__hc), EC 1.1.1.299, 1.1.1.37
   NAD + L-Malate <=> H+ + NADH + Oxaloacetate  (heterocyst cytoplasm)
   Genes: A3776_RS07725

11. acetyl-CoA:oxaloacetate C-acetyltransferase (thioester-hydrolysing) (rxn00256__hc), EC 2.3.3.1, 2.3.3.16, 2.3.3.3
   H2O + Acetyl-CoA + Oxaloacetate => H+ + CoA + Citrate  (heterocyst cytoplasm)
   Genes: A3776_RS06235

12. citrate hydroxymutase (rxn00973__hc), EC 4.2.1.3
   Citrate <=> Isocitrate  (heterocyst cytoplasm)
   Genes: A3776_RS00425

13. Isocitrate:NADP+ oxidoreductase (decarboxylating) (rxn00198__hc), EC 1.1.1.42
   NADP + Isocitrate => NADPH + CO2 + 2-Oxoglutarate  (heterocyst cytoplasm)
   Genes: A3776_RS20350

14. 2-Oxoglutarate carboxy-lyase (rxn00203__hc), EC 4.1.1.71
   H+ + 2-Oxoglutarate => CO2 + 4-Oxobutanoate  (heterocyst cytoplasm)
   Genes: A3776_RS06445

15. Succinate:CoA ligase (ADP-forming) (rxn00285__hc), EC 6.2.1.5
   ATP + CoA + Succinate <=> ADP + Phosphate + Succinyl-CoA  (heterocyst cytoplasm)
   Genes: A3776_RS12785 and A3776_RS12790

16. (S)-malate hydro-lyase (fumarate-forming) (rxn00799__hc), EC 4.2.1.2
   L-Malate <=> H2O + Fumarate  (heterocyst cytoplasm)
   Genes: A3776_RS00630

17. fumarate reductase complex (i.e. FRD, involved in anaerobic respiration, repressed in aerobic respiration) (rxn09272__hc), EC 1.3.5.1, 1.3.99.1
   Plastoquinone A [heterocyst lumen] + Succinate [heterocyst cytoplasm] => Plastoquinol-9 [heterocyst lumen] + Fumarate [heterocyst cytoplasm]
   Genes: A3776_RS02410 and A3776_RS21955

18. succinate dehydrogenase (irreversible) (rxn09272_p__hc), EC 1.3.5.1, 1.3.99.1
   Plastoquinone A [heterocyst periplasm] + Succinate [heterocyst cytoplasm] => Plastoquinol-9 [heterocyst periplasm] + Fumarate [heterocyst cytoplasm]
   Genes: A3776_RS02410 and A3776_RS21955

Genes: A3776_RS20350, A3776_RS06445, A3776_RS07725, A3776_RS06235, A3776_RS12785, A3776_RS12790, A3776_RS00630, A3776_RS00425, A3776_RS02410, A3776_RS21955